One subsystem of lgmodiMM904_NADcorrected_1127_MTHFDi (tlawrence3/Tasmanian-Devil), a genome-scale metabolic model of Saccharomyces cerevisiae S288C: 6 reactions and 6 genes.
The model file names no subsystems; reactions are grouped by the subsystem or pathway that their identifiers have in BiGG, VMH, KEGG or MetaCyc, so a group may be only a fragment of its pathway.

reaction | equation | compartment | EC | gene rule | PMID
Ethanolamine kinase | ATP + Ethanolamine => ADP + Ethanolamine_phosphate + H | cytosol | 2.7.1.82 | EKI1 [YDR147W] | -
Phosphoethanolamine cytidyltransferase | CTP + Ethanolamine_phosphate + H => CDPethanolamine + Diphosphate | cytosol | 2.7.7.14 | ECT1 [YGR007W] | -
Glycerol 3 phosphate dehydrogenase  NAD | Dihydroxyacetone_phosphate + H + Nicotinamide adenine dinucleotide reduced => Glycerol 3 phosphate + NAD+ | cytosol | 1.1.1.8, 1.1.1.94 | GPD1 [YDL022W] | -
Glycerophosphodiester phosphodiesterase (Glycerophosphocholine) | sn Glycero 3 phosphocholine + H2O => Choline + Glycerol 3 phosphate + H | cytosol | 3.1.4.2, 3.1.4.46 | GDE1 [YPL110C] | -
Choline kinase | ATP + Choline => ADP + Choline_phosphate + H | cytosol | 2.7.1.32 | CKI1 [YLR133W] | -
Choline phosphate cytididyltransferase | Choline_phosphate + CTP + H => CDPcholine + Diphosphate | cytosol | 2.7.7.15 | PCT1 [YGR202C] | -

Subsystem: Glycerophospholipid metabolism